One subsystem of AGORA2 Streptococcus mutans 14D, a genome-scale metabolic model of Streptococcus mutans 14D, version 2.01: 4 reactions and 6 genes.

- glucosyl-galactosyl-glucosyl-inner core oligosaccharide lipid A + UDPglucose => glucosyl-glucosyl-galactosyl-glucosyl-inner core oligosaccharide lipid A + proton + UDP in the cytosol. glucosyltransferase III (LPS core synthesis) (EC 2.4.1.-), encoded by SMU92_RS08645.
- hydrogenphosphate + Sucrose <=> D-Fructose + D-Glucose 1-phosphate in the cytosol. Glucosyltransferase IV, reversible (EC 2.4.1.-), encoded by SMU92_RS01265 or WP_002285919.1.
- CTP + 3-Deoxy-D-manno-2-octulosonate => CMP-3-deoxy-D-manno-octulosonate + Diphosphate in the cytosol. 3-deoxy-manno-octulosonate cytidylyltransferase (EC 2.7.7.38), encoded by SMU92_RS02035 or I6L88_RS00795.
- dTDP-4-dehydro-6-deoxy-L-mannose(2-) + proton + Nicotinamide adenine dinucleotide phosphate - reduced <=> dTDP-L-rhamnose + Nicotinamide adenine dinucleotide phosphate in the cytosol. dTDP-4-dehydrorhamnose reductase, reversible (EC 1.1.1.133), encoded by SMU92_RS08045 or SMU92_RS08045.

Genes: SMU92_RS08645, SMU92_RS01265, WP_002285919.1, SMU92_RS02035, I6L88_RS00795, SMU92_RS08045

Subsystem: Lipopolysaccharide biosynthesis